One subsystem of iJR904 (opencobra/m_model_collection), a genome-scale metabolic model of Escherichia coli str. K-12 substr. MG1655: 38 reactions and 78 genes.
The model file names no subsystems; reactions are grouped by the subsystem or pathway that their identifiers have in BiGG, VMH, KEGG or MetaCyc, so a group may be only a fragment of its pathway.

- Phosphate [cytosol] + ADP [cytosol] + 4 H+ [extraorganism] ⇌ H2O [cytosol] + 3 H+ [cytosol] + ATP [cytosol]. ATP synthase (four protons for one ATP) (EC 3.6.3.14), encoded by atpI [b3739] and (atpE [b3737] and atpF [b3736] and atpB [b3738]) and (atpH [b3735] and atpA [b3734] and atpD [b3732] and atpG [b3733] and atpC [b3731]).
- L-Carnitine + gamma-butyrobetainyl-CoA ⇌ gamma-butyrobetaine + L-Carnitinyl-CoA in the cytosol. gamma-butyrobetainyl-CoA: carnitine CoA transferase (EC 2.8.3.21), encoded by caiB [b0038].
- L-Carnitine + crotonobetainyl-CoA ⇌ crotonobetaine + L-Carnitinyl-CoA in the cytosol. crotonobetainyl-CoA: carnitine CoA transferase (EC 2.8.3.21), encoded by caiB [b0038].
- L-Carnitinyl-CoA ⇌ H2O + crotonobetainyl-CoA in the cytosol. Carnityl-CoA dehydratse (EC 4.2.1.149), encoded by caiD [b0036].
- 0.5 O2 [cytosol] + 2 H+ [cytosol] + Ubiquinol-8 [cytosol] → H2O [cytosol] + 2 H+ [extraorganism] + Ubiquinone-8 [cytosol]. cytochrome oxidase bd (ubiquinol-8: 2 protons), encoded by cydA [b0733] and cydB [b0734].
- 0.5 O2 [cytosol] + 2.5 H+ [cytosol] + Ubiquinol-8 [cytosol] → H2O [cytosol] + 2.5 H+ [extraorganism] + Ubiquinone-8 [cytosol]. cytochrome oxidase bo3 (ubiquinol-8: 2.5 protons), encoded by cyoA [b0432] and cyoB [b0431] and cyoD [b0429] and cyoC [b0430].
- 3 H+ [cytosol] + Formate [cytosol] + Ubiquinone-8 [cytosol] → CO2 [cytosol] + 2 H+ [extraorganism] + Ubiquinol-8 [cytosol]. formate dehydrogenase (quinone-8: 2 protons) (EC 1.2.2.1), encoded by (fdnI [b1476] and fdnG [b1474] and fdnH [b1475]) or fdhF [b4079] or (fdoI [b3892] and fdoG [b3894] and fdoH [b3893]).
- Glycerol 3-phosphate + Ubiquinone-8 → Dihydroxyacetone phosphate + Ubiquinol-8 in the cytosol. glycerol-3-phosphate dehydrogenase (ubiquinone-8), encoded by (glpB [b2242] and glpA [b2241] and glpC [b2243]) or glpD [b3426].
- D-Glucose [extraorganism] + H2O [extraorganism] + Ubiquinone-8 [cytosol] → D-Gluconate [extraorganism] + H+ [extraorganism] + Ubiquinol-8 [cytosol]. Glucose dehydrogenase (ubiquinone-8 as acceptor), encoded by gcd [b0124].
- 2 H+ [cytosol] + H2 [cytosol] + Ubiquinone-8 [cytosol] → 2 H+ [extraorganism] + Ubiquinol-8 [cytosol]. hydrogenase (ubiquinone-8: 2 protons), encoded by (hyaC [b0974] and hyaA [b0972] and hyaB [b0973]) or (hycE [b2721] and hycC [b2723] and hycB [b2724] and hycD [b2722] and hycF [b2720] and hycG [b2719]) or (hybC [b2994] and hybO [b2997]).
- D-Lactate + Ubiquinone-8 → Pyruvate + Ubiquinol-8 in the cytosol. D-lactate dehydrogenase, encoded by dld [b2133].
- H2O + Pyruvate + Ubiquinone-8 → Acetate + CO2 + Ubiquinol-8 in the cytosol. pyruvate oxidase, encoded by poxB [b0871].
- L-Lactate + Ubiquinone-8 → Pyruvate + Ubiquinol-8 in the cytosol. L-Lactate dehydrogenase (ubiquinone) (EC 1.1.2.3), encoded by lldD [b3605].
- H+ + NADH + Ubiquinone-8 → NAD+ + Ubiquinol-8 in the cytosol. NADH dehydrogenase (ubiquinone-8 ), encoded by ndh [b1109].
- NADPH + NAD+ → NADP+ + NADH in the cytosol. NAD transhydrogenase (EC 1.6.1.1, 1.6.1.2, 1.6.1.3), encoded by (pntB [b1602] and pntA [b1603]) or sthA [b3962].
- 2 H+ [cytosol] + Nitrate [cytosol] + Ubiquinol-8 [cytosol] → H2O [cytosol] + Nitrite [cytosol] + 2 H+ [extraorganism] + Ubiquinone-8 [cytosol]. Nitrate reductase (Ubiquinol-8), encoded by narH [b1225] and narJ [b1226] and narI [b1227] and narG [b1224].
- 5 H+ + Nitrite + 3 NADH → 2 H2O + 3 NAD+ + Ammonium in the cytosol. nitrite Reductase (NADH) (EC 1.7.1.15, 1.7.1.4), encoded by nirB [b3365] and nirD [b3366].
- FADH2 + Ubiquinone-8 ⇌ FAD + Ubiquinol-8 in the cytosol. succinate dehyrdogenase, encoded by sdhD [b0722] and sdhC [b0721] and sdhA [b0723] and sdhB [b0724].
- NADH [cytosol] + 2 H+ [extraorganism] + NADP+ [cytosol] → NADPH [cytosol] + 2 H+ [cytosol] + NAD+ [cytosol]. NAD(P) transhydrogenase (EC 1.6.1.1), encoded by pntB [b1602] and pntA [b1603].
- NADPH + H+ + Oxidized thioredoxin → Reduced thioredoxin + NADP+ in the cytosol. thioredoxin reductase (NADPH) (EC 1.6.4.5, 1.8.1.9), encoded by trxB [b0888].
- Menaquinol 8 + Dimethyl sulfoxide → H2O + Dimethyl sulfide + Menaquinone 8 in the cytosol. Dimethyl sulfoxide reductase (Menaquinol 8), encoded by dmsA [b0894] and dmsC [b0896] and dmsB [b0895].
- Menaquinone 8 [cytosol] + 3 H+ [cytosol] + Formate [cytosol] → Menaquinol 8 [cytosol] + CO2 [cytosol] + 2 H+ [extraorganism]. Formate Dehydrogenase (menaquinone-8: 2 protons) (EC 1.2.2.1), encoded by (fdoI [b3892] and fdoG [b3894] and fdoH [b3893]) or (fdnI [b1476] and fdnG [b1474] and fdnH [b1475]).
- Menaquinol 8 [cytosol] + Dimethyl sulfoxide [extraorganism] → Menaquinone 8 [cytosol] + H2O [extraorganism] + Dimethyl sulfide [extraorganism]. Dimethyl sulfoxide reductase (Menaquinol 8), encoded by torY [b1873] and torZ [b1872].
- Glycerol 3-phosphate + Menaquinone 8 → Menaquinol 8 + Dihydroxyacetone phosphate in the cytosol. glycerol-3-phosphate dehydrogenase (menaquinone-8), encoded by glpB [b2242] and glpA [b2241] and glpC [b2243].
- Menaquinol 8 [cytosol] + 2 H+ [cytosol] + Nitrate [cytosol] → H2O [cytosol] + Menaquinone 8 [cytosol] + Nitrite [cytosol] + 2 H+ [extraorganism]. Nitrate reductase (Menaquinol-8), encoded by narH [b1225] and narJ [b1226] and narI [b1227] and narG [b1224].
- Menaquinone 8 + L-Lactate → Pyruvate + Menaquinol 8 in the cytosol. L-Lactate dehydrogenase (menaquinone) (EC 1.1.2.3), encoded by lldD [b3605].
- Menaquinol 8 + H+ + Trimethylamine N-oxide → H2O + Menaquinone 8 + trimethylamine in the cytosol. Trimethylamine N-oxide reductase (menaquinol 8), encoded by dmsA [b0894] and dmsC [b0896] and dmsB [b0895].
- Menaquinone 8 + H+ + NADH → Menaquinol 8 + NAD+ in the cytosol. NADH dehydrogenase (menaquinone-8 & 0 protons), encoded by ndh [b1109].
- Menaquinol 8 [cytosol] + Trimethylamine N-oxide [extraorganism] + H+ [extraorganism] → trimethylamine [extraorganism] + Menaquinone 8 [cytosol] + H2O [extraorganism]. Trimethylamine N-oxide reductase (menaquinol 8), encoded by (torC [b0996] and torA [b0997]) or (torY [b1873] and torZ [b1872]).
- Menaquinone 8 [cytosol] + 3 H+ [cytosol] + NADH [cytosol] → Menaquinol 8 [cytosol] + NAD+ [cytosol] + 2 H+ [extraorganism]. NADH dehydrogenase (menaquinone-8 & 2 protons) (EC 1.6.5.3), encoded by nuoE [b2285] and nuoF [b2284] and nuoI [b2281] and nuoB [b2287] and nuoN [b2276] and nuoG [b2283] and nuoA [b2288] and nuoH [b2282] and nuoC [b2286] and nuoM [b2277] and nuoL [b2278] and nuoJ [b2280] and nuoK [b2279].
- 2-Demethylmenaquinol 8 + Dimethyl sulfoxide → H2O + Dimethyl sulfide + 2-Demethylmenaquinone 8 in the cytosol. Dimethyl sulfoxide reductase (Demethylmenaquinol 8), encoded by dmsA [b0894] and dmsC [b0896] and dmsB [b0895].
- Glycerol 3-phosphate + 2-Demethylmenaquinone 8 → 2-Demethylmenaquinol 8 + Dihydroxyacetone phosphate in the cytosol. glycerol-3-phosphate dehydrogenase (demethylmenaquinone-8) (EC 1.1.99.5), encoded by glpB [b2242] and glpA [b2241] and glpC [b2243].
- Dimethyl sulfoxide [extraorganism] + 2-Demethylmenaquinol 8 [cytosol] → 2-Demethylmenaquinone 8 [cytosol] + H2O [extraorganism] + Dimethyl sulfide [extraorganism]. Dimethyl sulfoxide reductase (Demethylmenaquinol 8), encoded by torY [b1873] and torZ [b1872].
- 2 H+ [cytosol] + H2 [cytosol] + 2-Demethylmenaquinone 8 [cytosol] → 2-Demethylmenaquinol 8 [cytosol] + 2 H+ [extraorganism]. Hydrogenase (Demethylmenaquinone-8: 2 protons) (EC 1.18.99.1), encoded by (hyaC [b0974] and hyaA [b0972] and hyaB [b0973]) or (hybC [b2994] and hybO [b2997]).
- H+ + 2-Demethylmenaquinol 8 + Trimethylamine N-oxide → H2O + trimethylamine + 2-Demethylmenaquinone 8 in the cytosol. Trimethylamine N-oxide reductase (demethylmenaquinol 8), encoded by dmsA [b0894] and dmsC [b0896] and dmsB [b0895].
- 3.8 H+ [cytosol] + NADH [cytosol] + 2-Demethylmenaquinone 8 [cytosol] → NAD+ [cytosol] + 2-Demethylmenaquinol 8 [cytosol] + 2.8 H+ [extraorganism]. NADH dehydrogenase (demethylmenaquinone-8 & 2.8 protons) (EC 1.6.5.3), encoded by nuoE [b2285] and nuoF [b2284] and nuoI [b2281] and nuoB [b2287] and nuoN [b2276] and nuoG [b2283] and nuoA [b2288] and nuoH [b2282] and nuoC [b2286] and nuoM [b2277] and nuoL [b2278] and nuoJ [b2280] and nuoK [b2279].
- Trimethylamine N-oxide [extraorganism] + 2-Demethylmenaquinol 8 [cytosol] + H+ [extraorganism] → trimethylamine [extraorganism] + H2O [extraorganism] + 2-Demethylmenaquinone 8 [cytosol]. Trimethylamine N-oxide reductase (demethylmenaquinol 8), encoded by (torC [b0996] and torA [b0997]) or (torY [b1873] and torZ [b1872]).
- H+ + NADH + 2-Demethylmenaquinone 8 → NAD+ + 2-Demethylmenaquinol 8 in the cytosol. NADH dehydrogenase (demethylmenaquinone-8 & 0 protons), encoded by ndh [b1109].

Genes: atpI, atpE, atpF, atpB, atpH, atpA, atpD, atpG, atpC, caiB, caiD, cydA, cydB, cyoA, cyoB, cyoD, cyoC, dmsA, dmsC, dmsB, torY, torZ, fdnI, fdnG, fdnH, fdhF, fdoI, fdoG, fdoH, glpB, glpA, glpC, glpD, gcd, hyaC, hyaA, hyaB, hycE, hycC, hycB, hycD, hycF, hycG, hybC, hybO, dld, lldD, ndh, nuoE, nuoF, nuoI, nuoB, nuoN, nuoG, nuoA, nuoH, nuoC, nuoM, nuoL, nuoJ, nuoK, pntB, pntA, sthA, narH, narJ, narI, narG, nirB, nirD, poxB, sdhD, sdhC, sdhA, sdhB, torC, torA, trxB

Subsystem: Oxidative Phosphorylation